inosine-5'-phosphate biosynthesis III in Streptococcus gallolyticus subsp. gallolyticus DSM 16831
Subsystem of Generated by homology with MetaCyc database (JunGeng/Microbiota-D3), a genome-scale metabolic model of Streptococcus gallolyticus subsp. gallolyticus DSM 16831. It holds 4 reactions and 4 genes.

- IMP + H2O <=> 5-formamido-1-(5-phospho-D-ribosyl)-imidazole-4-carboxamide in the system. inosine monophosphate cyclohydrolase;IMP cyclohydrolase (EC 3.5.4.10), encoded by purH.
- N5-carboxyaminoimidazole ribonucleotide => 5-amino-1-(5-phospho-D-ribosyl)imidazole-4-carboxylate in the system. N5-carboxyaminoimidazole ribonucleotide mutase (EC 5.4.99.18), encoded by WP_061458775.1. PMID 8117684.
- ATP + L-aspartate + 5-amino-1-(5-phospho-D-ribosyl)imidazole-4-carboxylate => ADP + 5'-phosphoribosyl-4-(N-succinocarboxamide)-5-aminoimidazole + H+ + phosphate in the system. phosphoribosylaminoimidazole-succinocarboxamide synthase;phosphoribosylamidoimidazole-succinocarboxamide synthetase (EC 6.3.2.6), encoded by purC.
- 5'-phosphoribosyl-4-(N-succinocarboxamide)-5-aminoimidazole <=> 5-amino-1-(5-phospho-D-ribosyl)imidazole-4-carboxamide + fumarate in the system. adenylosuccinate lyase;SAICAR lyase;5'-phosphoribosyl-4-(N-succinocarboxamide)-5-aminoimidazole lyase (EC 4.3.2.2), encoded by purB.